FNEB6-bin-6_model_KBase_model (celawson87/reverseEcology): Reactions with no subsystem (part 2 of 3)
Organism: an organism or community that the file does not name
315 reactions and 298 genes.

reaction | equation | compartment | EC | gene rule | PMID
peptide-methionine:thioredoxin-disulfide S-oxidoreductase | H2O + trdox + Peptide-L-methionine <=> trdrd + Peptide-L-methionine (R)-S-oxide | cytosol_0 | 1.8.4.12 | FNEB6-bin-6.genome.CDS.8393 or FNEB6-bin-6.genome.CDS.7173 | -
O3 acetyl L serine thiosulfate 2 amino 2 carboxyethyltransferase reducing L cysteine forming | H2S2O3 + O-Acetyl-L-serine + trdrd => Acetate + H+ + Sulfite + L-Cysteine + trdox | cytosol_0 | 2.5.1.47, 2.5.1.49 | FNEB6-bin-6.genome.CDS.4832 | -
hydrogen peroxide reductase (thioredoxin) | H2O2 + trdrd => 2 H2O + trdox | cytosol_0 | 1.11.1.- | FNEB6-bin-6.genome.CDS.7164 or FNEB6-bin-6.genome.CDS.8154 | -
O-Succinylbenzoyl-CoA 1,4-dihydroxy-2-naphthoate-lyase | Succinylbenzoyl-CoA => CoA + 1-4-Dihydroxy-2-naphthoate | cytosol_0 | 4.1.3.36 | ((FNEB6-bin-6.genome.CDS.7784)) or ((FNEB6-bin-6.genome.CDS.4620)) | -
ATP:D-ribose-5-phosphate 1-phosphotransferase | ATP + H+ + ribose-5-phosphate <=> ADP + Ribose 1,5-bisphosphate | cytosol_0 | 2.7.1.18 | FNEB6-bin-6.genome.CDS.6069 | -
succinate dehyrdogenase | FADH2 + Ubiquinone-8 => FAD + H+ + Ubiquinol-8 | cytosol_0 | - | (FNEB6-bin-6.genome.CDS.7154) and (FNEB6-bin-6.genome.CDS.7153) | -
15-methyl-trans-hexa-dec-2-enoyl-ACP:NAD+ oxidoreductase (A-specific) | NADH + H+ + 15-methyl-trans-hexa-dec-2-enoyl-ACP => NAD + 15-methyl-hexa-decanoyl-ACP | cytosol_0 | 1.3.1.0 | FNEB6-bin-6.genome.CDS.5144 | -
Lactose galactohydrolase | H2O + LACT <=> D-Glucose + Galactose | cytosol_0 | 3.2.1.108, 3.2.1.23 | ((FNEB6-bin-6.genome.CDS.8100 or FNEB6-bin-6.genome.CDS.4843 or FNEB6-bin-6.genome.CDS.8556 or FNEB6-bin-6.genome.CDS.8539)) or ((FNEB6-bin-6.genome.CDS.8539 or FNEB6-bin-6.genome.CDS.4843 or FNEB6-bin-6.genome.CDS.8100 or FNEB6-bin-6.genome.CDS.8556)) | -
D glucose aldose ketose isomerase | D-Glucose <=> D-Fructose | cytosol_0 | 5.3.1.5 | ((FNEB6-bin-6.genome.CDS.5255)) or ((FNEB6-bin-6.genome.CDS.6640)) | -
beta-glucosidase (methyl-alpha-D-glucoside) | H2O + alpha-Methyl-D-glucoside <=> D-Glucose + Methanol | cytosol_0 | 3.2.1.21 | FNEB6-bin-6.genome.CDS.8538 or FNEB6-bin-6.genome.CDS.5722 or FNEB6-bin-6.genome.CDS.8157 or FNEB6-bin-6.genome.CDS.5023 or FNEB6-bin-6.genome.CDS.8750 or FNEB6-bin-6.genome.CDS.7936 or FNEB6-bin-6.genome.CDS.5434 or FNEB6-bin-6.genome.CDS.6008 or FNEB6-bin-6.genome.CDS.5716 | -
beta-glucosidase | H2O + beta-Methylglucoside <=> D-Glucose + Methanol | cytosol_0 | 3.2.1.21 | FNEB6-bin-6.genome.CDS.8157 or FNEB6-bin-6.genome.CDS.7936 or FNEB6-bin-6.genome.CDS.5023 or FNEB6-bin-6.genome.CDS.8750 or FNEB6-bin-6.genome.CDS.5434 or FNEB6-bin-6.genome.CDS.5716 or FNEB6-bin-6.genome.CDS.6008 or FNEB6-bin-6.genome.CDS.8538 or FNEB6-bin-6.genome.CDS.5722 | -
methanol hydrogen peroxide oxidoreductase | H2O2 + Methanol <=> 2 H2O + Formaldehyde | cytosol_0 | 1.11.1.21, 1.11.1.6, 1.11.1.7 | ((FNEB6-bin-6.genome.CDS.7162)) or ((FNEB6-bin-6.genome.CDS.7162)) | -
formaldehyde:NAD+ oxidoreductase (mycothiol-formylating) | NAD + Formaldehyde + Mycothiol <=> NADH + H+ + S-Formylmycothiol | cytosol_0 | 1.2.1.-, 1.2.1.66 | FNEB6-bin-6.genome.CDS.6342 | -
2 dehydropantoate formaldehyde lyase 3 methyl 2 oxobutanoate forming | 2-Dehydropantoate <=> Formaldehyde + 3-Methyl-2-oxobutanoate | cytosol_0 | 2.1.2.11, 4.1.2.12 | FNEB6-bin-6.genome.CDS.5602 | -
Gal beta1 3GalNAc beta1 4Gal beta1 4Glc beta1 1Cer galactohydrolase | H2O + GA1 <=> Galactose + GA2 | cytosol_0 | 3.2.1.23 | FNEB6-bin-6.genome.CDS.8539 or FNEB6-bin-6.genome.CDS.8556 or FNEB6-bin-6.genome.CDS.8100 or FNEB6-bin-6.genome.CDS.4843 | -
rxn06752 | H2O + GM2 <=> Neu5Ac + GA2 | cytosol_0 | 3.2.1.18 | FNEB6-bin-6.genome.CDS.5434 or FNEB6-bin-6.genome.CDS.6008 or FNEB6-bin-6.genome.CDS.5716 or FNEB6-bin-6.genome.CDS.8157 or FNEB6-bin-6.genome.CDS.7936 or FNEB6-bin-6.genome.CDS.5023 or FNEB6-bin-6.genome.CDS.8750 or FNEB6-bin-6.genome.CDS.8538 or FNEB6-bin-6.genome.CDS.5722 | -
rxn06394 | Neu5Ac + LacCer <=> H2O + GM3 | cytosol_0 | 3.2.1.18 | FNEB6-bin-6.genome.CDS.8538 or FNEB6-bin-6.genome.CDS.5722 or FNEB6-bin-6.genome.CDS.8157 or FNEB6-bin-6.genome.CDS.7936 or FNEB6-bin-6.genome.CDS.8750 or FNEB6-bin-6.genome.CDS.5023 or FNEB6-bin-6.genome.CDS.5434 or FNEB6-bin-6.genome.CDS.5716 or FNEB6-bin-6.genome.CDS.6008 | -
rxn03467 | H2O + GT1b <=> Neu5Ac + GD1b | cytosol_0 | 3.2.1.18 | FNEB6-bin-6.genome.CDS.8538 or FNEB6-bin-6.genome.CDS.5722 or FNEB6-bin-6.genome.CDS.8157 or FNEB6-bin-6.genome.CDS.8750 or FNEB6-bin-6.genome.CDS.5023 or FNEB6-bin-6.genome.CDS.7936 or FNEB6-bin-6.genome.CDS.5434 or FNEB6-bin-6.genome.CDS.5716 or FNEB6-bin-6.genome.CDS.6008 | -
rxn06760 | Neu5Ac + GM1 <=> H2O + GD1a | cytosol_0 | 3.2.1.18 | FNEB6-bin-6.genome.CDS.8538 or FNEB6-bin-6.genome.CDS.5722 or FNEB6-bin-6.genome.CDS.8157 or FNEB6-bin-6.genome.CDS.5023 or FNEB6-bin-6.genome.CDS.8750 or FNEB6-bin-6.genome.CDS.7936 or FNEB6-bin-6.genome.CDS.5434 or FNEB6-bin-6.genome.CDS.5716 or FNEB6-bin-6.genome.CDS.6008 | -
Acylneuraminyl hydrolase | Neu5Ac + GT1b <=> H2O + GQ1 | cytosol_0 | 3.2.1.18 | FNEB6-bin-6.genome.CDS.6008 or FNEB6-bin-6.genome.CDS.5716 or FNEB6-bin-6.genome.CDS.5434 or FNEB6-bin-6.genome.CDS.7936 or FNEB6-bin-6.genome.CDS.5023 or FNEB6-bin-6.genome.CDS.8750 or FNEB6-bin-6.genome.CDS.8157 or FNEB6-bin-6.genome.CDS.5722 or FNEB6-bin-6.genome.CDS.8538 | -
ATP:nucleoside-phosphate phosphotransferase | ATP + Nucleoside phosphate <=> ADP + NDP | cytosol_0 | 2.7.4.4 | FNEB6-bin-6.genome.CDS.6293 | -
S Adenosyl L methionine tRNA uridine 3 3 amino 3 carboxypropyltransferase | S-Adenosyl-L-methionine + tRNA uridine <=> 2 H+ + 5-Methylthioadenosine + tRNA 3-(3-amino-3-carboxypropyl)-uridine | cytosol_0 | 2.5.1.25 | FNEB6-bin-6.genome.CDS.6509 | -
L-Serine hydro-lyase (adding homocysteine) | L-Serine + Homocysteine <=> H2O + Cystathionine | cytosol_0 | 4.2.1.22 | ((FNEB6-bin-6.genome.CDS.8609)) or ((FNEB6-bin-6.genome.CDS.8609)) | -
diacylglycerol kinase (n-C14:1) | ATP + 1,2-Diacyl-sn-glycerol ditetradec-7-enoyl <=> ADP + 1,2-ditetradec-7-enoyl-sn-glycerol 3-phosphate | cytosol_0 | 2.7.1.107 | FNEB6-bin-6.genome.CDS.7264 | -
CDP-diacylglycerol synthetase (n-C14:1) | CTP + 1,2-ditetradec-7-enoyl-sn-glycerol 3-phosphate <=> PPi + H+ + CDP-1,2-ditetradec-7-enoylglycerol | cytosol_0 | 2.7.7.41 | FNEB6-bin-6.genome.CDS.5195 | -
Phosphatidylserine syntase (n-C14:1) | L-Serine + CDP-1,2-ditetradec-7-enoylglycerol => CMP + 2 H+ + phosphatidylserine ditetradec-7-enoyl | cytosol_0 | 2.7.8.8 | FNEB6-bin-6.genome.CDS.5524 | -
Phosphatidylserine decarboxylase (n-C14:1) | 2 H+ + phosphatidylserine ditetradec-7-enoyl <=> CO2 + phosphatidylethanolamine ditetradec-7-enoyl | cytosol_0 | 4.1.1.65 | FNEB6-bin-6.genome.CDS.5668 | -
6-methyl-trans-oct-2-enoyl-ACP:NAD+ oxidoreductase (A-specific) | NADH + H+ + 6-methyl-trans-oct-2-enoyl-ACP => NAD + 6-methyl-octanoyl-ACP | cytosol_0 | 1.3.1.0 | FNEB6-bin-6.genome.CDS.5144 | -
6-methyl-octanoyl-ACP:malonyl-[acyl-carrier-protein] C-acyltransferase (decarboxylating) | Malonyl-acyl-carrierprotein- + 6-methyl-octanoyl-ACP => CO2 + ACP + 8-methyl-3-oxo-decanoyl-ACP | cytosol_0 | 2.3.1.0 | (FNEB6-bin-6.genome.CDS.7624 or FNEB6-bin-6.genome.CDS.7430 or FNEB6-bin-6.genome.CDS.5082 or FNEB6-bin-6.genome.CDS.7425) and (FNEB6-bin-6.genome.CDS.7064 or FNEB6-bin-6.genome.CDS.7123) | -
8-methyl-3-oxo-decanoyl-ACP:NADP+ oxidoreductase | NADPH + H+ + 8-methyl-3-oxo-decanoyl-ACP <=> NADP + 8-methyl-3-hydroxy-decanoyl-ACP | cytosol_0 | 1.1.1.0 | FNEB6-bin-6.genome.CDS.5417 or FNEB6-bin-6.genome.CDS.8203 or FNEB6-bin-6.genome.CDS.7670 or FNEB6-bin-6.genome.CDS.5706 or FNEB6-bin-6.genome.CDS.7436 or FNEB6-bin-6.genome.CDS.4865 or FNEB6-bin-6.genome.CDS.8137 or FNEB6-bin-6.genome.CDS.7427 or FNEB6-bin-6.genome.CDS.8101 or FNEB6-bin-6.genome.CDS.6382 or FNEB6-bin-6.genome.CDS.7424 or FNEB6-bin-6.genome.CDS.8123 | -
Glycerophosphodiester phosphodiesterase (Glycerophosphoglycerol) | H2O + Glycerophosphoglycerol => H+ + Glycerol-3-phosphate + Glycerol | cytosol_0 | 3.1.4.46 | FNEB6-bin-6.genome.CDS.7722 or FNEB6-bin-6.genome.CDS.5811 | -
glycerol-3-phosphate acyltransferase (C18:0) | H+ + Glycerol-3-phosphate + Octadecanoyl-ACP => ACP + 1-octadecanoyl-sn-glycerol 3-phosphate | cytosol_0 | 2.3.1.15 | FNEB6-bin-6.genome.CDS.7053 | -
1-octadecanoyl-sn-glycerol 3-phosphate O-acyltransferase (n-C18:0) | 2 H+ + Octadecanoyl-ACP + 1-octadecanoyl-sn-glycerol 3-phosphate => ACP + 1,2-dioctadecanoyl-sn-glycerol 3-phosphate | cytosol_0 | 2.3.1.51 | FNEB6-bin-6.genome.CDS.5179 or FNEB6-bin-6.genome.CDS.7418 or FNEB6-bin-6.genome.CDS.5933 | -
glycerol-3-phosphate acyltransferase (C12:0) | Glycerol-3-phosphate + Dodecanoyl-ACP => ACP + 1-dodecanoyl-sn-glycerol 3-phosphate | cytosol_0 | 2.3.1.15 | FNEB6-bin-6.genome.CDS.7053 | -
1-tetradecanoyl-sn-glycerol 3-phosphate O-acyltransferase (n-C12:0) | H+ + Dodecanoyl-ACP + 1-dodecanoyl-sn-glycerol 3-phosphate => ACP + 1,2-didodecanoyl-sn-glycerol 3-phosphate | cytosol_0 | 2.3.1.51 | FNEB6-bin-6.genome.CDS.5933 or FNEB6-bin-6.genome.CDS.7418 or FNEB6-bin-6.genome.CDS.5179 | -
CDP-diacylglycerol synthetase (n-C12:0) | CTP + 1,2-didodecanoyl-sn-glycerol 3-phosphate <=> PPi + H+ + CDP-1,2-didodecanoylglycerol | cytosol_0 | 2.7.7.41 | FNEB6-bin-6.genome.CDS.5195 | -
Phosphatidylserine syntase (n-C12:0) | L-Serine + CDP-1,2-didodecanoylglycerol => CMP + 2 H+ + phosphatidylserine didodecanoyl | cytosol_0 | 2.7.8.8 | FNEB6-bin-6.genome.CDS.5524 | -
Phosphatidylserine decarboxylase (n-C12:0) | 2 H+ + phosphatidylserine didodecanoyl <=> CO2 + phosphatidylethanolamine didodecanoyl | cytosol_0 | 4.1.1.65 | FNEB6-bin-6.genome.CDS.5668 | -
diacylglycerol kinase (n-C12:0) | ATP + 1,2-Diacyl-sn-glycerol didodecanoyl <=> ADP + 1,2-didodecanoyl-sn-glycerol 3-phosphate | cytosol_0 | 2.7.1.107 | FNEB6-bin-6.genome.CDS.7264 | -
glycerol-3-phosphate dehydrogenase (menaquinone-8) | Glycerol-3-phosphate + Menaquinone 8 => Glycerone-phosphate + Menaquinol 8 | cytosol_0 | 1.1.99.5 | FNEB6-bin-6.genome.CDS.4691 | -
Glycerone phosphate phosphohydrolase (alkaline optimum) | H2O + Glycerone-phosphate => Phosphate + Glycerone | cytosol_0 | 3.1.3.1, 3.1.3.2 | FNEB6-bin-6.genome.CDS.8578 or FNEB6-bin-6.genome.CDS.8719 | -
fumarate reductase | Fumarate + Menaquinol 8 <=> Succinate + Menaquinone 8 | cytosol_0 | 1.3.99.1 | ((FNEB6-bin-6.genome.CDS.7154)) or ((FNEB6-bin-6.genome.CDS.7154) and (FNEB6-bin-6.genome.CDS.7153)) | -
fumarate reductase | Fumarate + 2-Demethylmenaquinol 8 <=> Succinate + 2-Demethylmenaquinone 8 | cytosol_0 | 1.3.99.1 | ((FNEB6-bin-6.genome.CDS.7154)) or ((FNEB6-bin-6.genome.CDS.7153) and (FNEB6-bin-6.genome.CDS.7154)) | -
Peptide L aspartate 2 oxoglutarate oxygen oxidoreductase 3 hydroxylating | O2 + 2-Oxoglutarate + Peptide L-aspartate <=> CO2 + Succinate + Peptide 3-hydroxy-L-aspartate | cytosol_0 | 1.14.11.16 | FNEB6-bin-6.genome.CDS.5621 or FNEB6-bin-6.genome.CDS.7489 or FNEB6-bin-6.genome.CDS.7467 | -
dihydroorotic acid (menaquinone-8) | S-Dihydroorotate + Menaquinone 8 => Orotate + Menaquinol 8 | cytosol_0 | 1.3.3.1 | FNEB6-bin-6.genome.CDS.5910 | -
Malate dehydrogenase (menaquinone 8 as acceptor) | L-Malate + Menaquinone 8 => Oxaloacetate + Menaquinol 8 | cytosol_0 | 1.1.99.16 | FNEB6-bin-6.genome.CDS.6314 | -
L-Lactate dehydrogenase (menaquinone) | L-Lactate + Menaquinone 8 => Pyruvate + Menaquinol 8 | cytosol_0 | 1.1.2.3 | FNEB6-bin-6.genome.CDS.5749 | -
pyruvate ferredoxin oxidoreductase | CO2 + Acetyl-CoA + H+ + Reducedferredoxin <=> CoA + Pyruvate + Oxidizedferredoxin | cytosol_0 | 1.2.7.1 | FNEB6-bin-6.genome.CDS.8813 | -
D-Amino acid dehydrogenase | H2O + FAD + H+ + D-Alanine <=> NH3 + Pyruvate + FADH2 | cytosol_0 | 1.4.99.1 | FNEB6-bin-6.genome.CDS.4730 | -
2-Acetolactate pyruvate-lyase (carboxylating) | TPP + ALCTT <=> Pyruvate + 2-Hydroxyethyl-ThPP | cytosol_0 | 2.2.1.6 | FNEB6-bin-6.genome.CDS.6679 | -
(S)-2-Aceto-2-hydroxybutanoate pyruvate-lyase (carboxylating) | 2-Oxobutyrate + 2-Hydroxyethyl-ThPP <=> TPP + 2-Aceto-2-hydroxybutanoate | cytosol_0 | 2.2.1.6 | FNEB6-bin-6.genome.CDS.6679 | -
2-oxoglutarate synthase (rev) | CO2 + H+ + Succinyl-CoA + Reducedferredoxin <=> CoA + 2-Oxoglutarate + Oxidizedferredoxin | cytosol_0 | 1.2.7.3 | ((FNEB6-bin-6.genome.CDS.8824)) or ((FNEB6-bin-6.genome.CDS.8823)) | -
glycerol-3-phosphate acyltransferase (C14:0) | Glycerol-3-phosphate + Myristoyl-ACP => ACP + 1-tetradecanoyl-sn-glycerol 3-phosphate | cytosol_0 | 2.3.1.15 | FNEB6-bin-6.genome.CDS.7053 | -
glycerol-3-phosphate acyltransferase (C18:1) | 2 H+ + Glycerol-3-phosphate + Octadecenoyl-ACP => ACP + 1-octadec-11-enoyl-sn-glycerol 3-phosphate | cytosol_0 | 2.3.1.15 | FNEB6-bin-6.genome.CDS.7053 | -
1-octadec-7-enoyl-sn-glycerol 3-phosphate O-acyltransferase (n-C18:1) | H+ + Octadecenoyl-ACP + 1-octadec-11-enoyl-sn-glycerol 3-phosphate => ACP + 1,2-dioctadec-11-enoyl-sn-glycerol 3-phosphate | cytosol_0 | 2.3.1.51 | FNEB6-bin-6.genome.CDS.5933 or FNEB6-bin-6.genome.CDS.7418 or FNEB6-bin-6.genome.CDS.5179 | -
diacylglycerol kinase (n-C18:1) | ATP + 1,2-Diacyl-sn-glycerol dioctadec-11-enoyl <=> ADP + 1,2-dioctadec-11-enoyl-sn-glycerol 3-phosphate | cytosol_0 | 2.7.1.107 | FNEB6-bin-6.genome.CDS.7264 | -
CDP-diacylglycerol synthetase (n-C18:1) | CTP + 1,2-dioctadec-11-enoyl-sn-glycerol 3-phosphate <=> PPi + H+ + CDP-1,2-dioctadec-11-enoylglycerol | cytosol_0 | 2.7.7.41 | FNEB6-bin-6.genome.CDS.5195 | -
Phosphatidylserine syntase (n-C18:1) | L-Serine + CDP-1,2-dioctadec-11-enoylglycerol => CMP + 2 H+ + phosphatidylserine dioctadec-11-enoyl | cytosol_0 | 2.7.8.8 | FNEB6-bin-6.genome.CDS.5524 | -
Phosphatidylserine decarboxylase (n-C18:1) | 2 H+ + phosphatidylserine dioctadec-11-enoyl <=> CO2 + phosphatidylethanolamine dioctadec-11-enoyl | cytosol_0 | 4.1.1.65 | FNEB6-bin-6.genome.CDS.5668 | -
glycerol-3-phosphate acyltransferase (C14:1) | 2 H+ + Glycerol-3-phosphate + Tetradecenoyl-ACP => ACP + 1-tetradec-7-enoyl-sn-glycerol 3-phosphate | cytosol_0 | 2.3.1.15 | FNEB6-bin-6.genome.CDS.7053 | -
1-tetradec-7-enoyl-sn-glycerol 3-phosphate O-acyltransferase (n-C14:1) | H+ + Tetradecenoyl-ACP + 1-tetradec-7-enoyl-sn-glycerol 3-phosphate => ACP + 1,2-ditetradec-7-enoyl-sn-glycerol 3-phosphate | cytosol_0 | 2.3.1.51 | FNEB6-bin-6.genome.CDS.5179 or FNEB6-bin-6.genome.CDS.5933 or FNEB6-bin-6.genome.CDS.7418 | -
glycerol 3 phosphate acyl coa acyltransferase 16 0 | H+ + Glycerol-3-phosphate + Palmitoyl-CoA => CoA + 1-hexadecanoyl-sn-glycerol 3-phosphate | cytosol_0 | 2.3.1.15 | FNEB6-bin-6.genome.CDS.7053 | -
1-hexadecanoyl-sn-glycerol 3-phosphate O-acyltransferase (n-C16:0) | H+ + Palmitoyl-ACP + 1-hexadecanoyl-sn-glycerol 3-phosphate => ACP + 1,2-dihexadecanoyl-sn-glycerol 3-phosphate | cytosol_0 | 2.3.1.51 | FNEB6-bin-6.genome.CDS.5179 or FNEB6-bin-6.genome.CDS.7418 or FNEB6-bin-6.genome.CDS.5933 | -
diacylglycerol kinase (n-C16:0) | ATP + 1,2-Diacyl-sn-glycerol dihexadecanoyl <=> ADP + 1,2-dihexadecanoyl-sn-glycerol 3-phosphate | cytosol_0 | 2.7.1.107 | FNEB6-bin-6.genome.CDS.7264 | -
CDP-diacylglycerol synthetase (n-C16:0) | CTP + 1,2-dihexadecanoyl-sn-glycerol 3-phosphate <=> PPi + H+ + CDP-1,2-dihexadecanoylglycerol | cytosol_0 | 2.7.7.41 | FNEB6-bin-6.genome.CDS.5195 | -
Phosphatidylserine syntase (n-C16:0) | L-Serine + CDP-1,2-dihexadecanoylglycerol => CMP + 2 H+ + phosphatidylserine dihexadecanoyl | cytosol_0 | 2.7.8.8 | FNEB6-bin-6.genome.CDS.5524 | -
Phosphatidylserine decarboxylase (n-C16:0) | 2 H+ + phosphatidylserine dihexadecanoyl <=> CO2 + phosphatidylethanolamine dihexadecanoyl | cytosol_0 | 4.1.1.65 | FNEB6-bin-6.genome.CDS.5668 | -
palmitoyl-1-acylglycerol-3-phosphate O-acyltransferase | Palmitoyl-CoA + 1-hexadecanoyl-sn-glycerol 3-phosphate => CoA + 1,2-dihexadecanoyl-sn-glycerol 3-phosphate | cytosol_0 | 2.3.1.51 | FNEB6-bin-6.genome.CDS.5179 or FNEB6-bin-6.genome.CDS.5933 or FNEB6-bin-6.genome.CDS.7418 | -
glycerol-3-phosphate acyltransferase (C16:1) | 2 H+ + Glycerol-3-phosphate + Hexadecenoyl-ACP => ACP + 1-hexadec-9-enoyl-sn-glycerol 3-phosphate | cytosol_0 | 2.3.1.15 | FNEB6-bin-6.genome.CDS.7053 | -
1-hexadec-7-enoyl-sn-glycerol 3-phosphate O-acyltransferase (n-C16:1) | H+ + Hexadecenoyl-ACP + 1-hexadec-9-enoyl-sn-glycerol 3-phosphate => ACP + 1,2-dihexadec-9-enoyl-sn-glycerol 3-phosphate | cytosol_0 | 2.3.1.51 | FNEB6-bin-6.genome.CDS.7418 or FNEB6-bin-6.genome.CDS.5933 or FNEB6-bin-6.genome.CDS.5179 | -
CDP-diacylglycerol synthetase (n-C16:1) | CTP + 1,2-dihexadec-9-enoyl-sn-glycerol 3-phosphate <=> PPi + H+ + CDP-1,2-dihexadec-9-enoylglycerol | cytosol_0 | 2.7.7.41 | FNEB6-bin-6.genome.CDS.5195 | -
Phosphatidylserine syntase (n-C16:1) | L-Serine + CDP-1,2-dihexadec-9-enoylglycerol => CMP + 2 H+ + phosphatidylserine dihexadec-9-enoyl | cytosol_0 | 2.7.8.8 | FNEB6-bin-6.genome.CDS.5524 | -
Phosphatidylserine decarboxylase (n-C16:1) | 2 H+ + phosphatidylserine dihexadec-9-enoyl <=> CO2 + phosphatidylethanolamine dihexadec-9enoyl | cytosol_0 | 4.1.1.65 | FNEB6-bin-6.genome.CDS.5668 | -
diacylglycerol kinase (n-C16:1) | ATP + 1,2-Diacyl-sn-glycerol dihexadec-9-enoyl <=> ADP + 1,2-dihexadec-9-enoyl-sn-glycerol 3-phosphate | cytosol_0 | 2.7.1.107 | FNEB6-bin-6.genome.CDS.7264 | -
glycerol-3-phosphate acyltransferase (C16:0) | 2 H+ + Glycerol-3-phosphate + Palmitoyl-ACP => ACP + 1-hexadecanoyl-sn-glycerol 3-phosphate | cytosol_0 | 2.3.1.15 | FNEB6-bin-6.genome.CDS.7053 | -
NADH:4-nitroquinoline-N-oxide oxidoreductase | 2 NADH + 2 H+ + 4-Nitroquinoline 1-oxide <=> H2O + 2 NAD + 4-Hydroxyaminoquinoline N-oxide | cytosol_0 | 1.7.1.9 | FNEB6-bin-6.genome.CDS.8096 | -
NADPH:4-nitroquinoline-N-oxide oxidoreductase | 2 NADPH + 2 H+ + 4-Nitroquinoline 1-oxide <=> H2O + 2 NADP + 4-Hydroxyaminoquinoline N-oxide | cytosol_0 | 1.7.1.9 | FNEB6-bin-6.genome.CDS.8096 | -
12-methyl-trans-tetra-dec-2-enoyl-ACP:NAD+ oxidoreductase (A-specific) | NADH + H+ + 12-methyl-trans-tetra-dec-2-enoyl-ACP => NAD + 12-methyl-tetra-decanoyl-ACP | cytosol_0 | 1.3.1.0 | FNEB6-bin-6.genome.CDS.5144 | -
12-methyl-tetra-decanoyl-ACP:malonyl-[acyl-carrier-protein] C-acyltransferase (decarboxylating) | Malonyl-acyl-carrierprotein- + 12-methyl-tetra-decanoyl-ACP => CO2 + ACP + 14-methyl-3-oxo-hexa-decanoyl-ACP | cytosol_0 | 2.3.1.0 | (FNEB6-bin-6.genome.CDS.7430 or FNEB6-bin-6.genome.CDS.7624 or FNEB6-bin-6.genome.CDS.5082 or FNEB6-bin-6.genome.CDS.7425) and (FNEB6-bin-6.genome.CDS.7123 or FNEB6-bin-6.genome.CDS.7064) | -
14-methyl-3-oxo-hexa-decanoyl-ACP:NADP+ oxidoreductase | NADPH + H+ + 14-methyl-3-oxo-hexa-decanoyl-ACP <=> NADP + 14-methyl-3-hydroxy-hexa-decanoyl-ACP | cytosol_0 | 1.1.1.0 | FNEB6-bin-6.genome.CDS.4865 or FNEB6-bin-6.genome.CDS.7436 or FNEB6-bin-6.genome.CDS.7427 or FNEB6-bin-6.genome.CDS.8137 or FNEB6-bin-6.genome.CDS.8203 or FNEB6-bin-6.genome.CDS.5417 or FNEB6-bin-6.genome.CDS.7670 or FNEB6-bin-6.genome.CDS.5706 or FNEB6-bin-6.genome.CDS.8123 or FNEB6-bin-6.genome.CDS.7424 or FNEB6-bin-6.genome.CDS.6382 or FNEB6-bin-6.genome.CDS.8101 | -
2C methyl D erythritol 2 4 cyclodiphosphate dehydratase | NADH + H+ + 2-C-methyl-D-erythritol2-4-cyclodiphosphate => H2O + NAD + 1-Hydroxy-2-methyl-2-butenyl 4-diphosphate | cytosol_0 | - | FNEB6-bin-6.genome.CDS.6716 | -
rxn02687 | NAD + (R)-Mandelate <=> NADH + H+ + Benzoylformate | cytosol_0 | 1.1.1.379, 1.2.1.- | FNEB6-bin-6.genome.CDS.6342 | -
reduced riboflavin NAD oxidoreductase | NADH + 2 H+ + Riboflavin <=> NAD + Reduced riboflavin | cytosol_0 | 1.5.1.30, 1.5.1.41 | FNEB6-bin-6.genome.CDS.5862 | -
NAD kinase (dTTP) | NAD + TTP <=> NADP + H+ + dTDP | cytosol_0 | 2.7.1.23 | FNEB6-bin-6.genome.CDS.6490 | -
palmitoyl-lipoteichoic acid synthesis (n=24), linked, N-acetylglucosamine substituted | 24 UDP-N-acetylglucosamine + Palmitoyllipoteichoic acid (n=24), linked, unsubstituted <=> 24 UDP + Palmitoyllipoteichoic acid (n=24), linked, N-acetyl-D-glucosamine | cytosol_0 | 2.7.8.- | FNEB6-bin-6.genome.CDS.6911 or FNEB6-bin-6.genome.CDS.6095 | -
methionyl aminopeptidase | H2O + gly-pro-L => Glycine + L-Proline | cytosol_0 | - | ((FNEB6-bin-6.genome.CDS.5776)) or ((FNEB6-bin-6.genome.CDS.5213)) | -
(S)-2-methylbutanoyl-CoA:oxygen 2,3-oxidoreductase | O2 + 2 2-Methylbutyryl-CoA => 2 H2O + 2 Tiglyl-CoA | cytosol_0 | 1.3.99.2 | ((FNEB6-bin-6.genome.CDS.6390)) or ((FNEB6-bin-6.genome.CDS.7937 or FNEB6-bin-6.genome.CDS.6555 or FNEB6-bin-6.genome.CDS.6321)) | -
FACOAL150(anteiso) | ATP + CoA + fa4 => PPi + AMP + fa4coa | cytosol_0 | 6.2.1.3 | FNEB6-bin-6.genome.CDS.6889 or FNEB6-bin-6.genome.CDS.6352 | -
lactate oxidation | L-Lactate + Ubiquinone-8 => Pyruvate + Ubiquinol-8 | cytosol_0 | 1.1.2.3 | FNEB6-bin-6.genome.CDS.5749 | -
anteisopentadecanoyl-lipoteichoic acid synthesis (n=24), linked, N-acetylglucosamine substituted | 24 UDP-N-acetylglucosamine + Anteisopentadecanoyllipoteichoic acid (n=24), linked, unsubstituted <=> 24 UDP + Anteisopentadecanoyllipoteichoic acid (n=24), linked, N-acetyl-D-glucosamine | cytosol_0 | 2.7.8.- | FNEB6-bin-6.genome.CDS.6911 or FNEB6-bin-6.genome.CDS.6095 | -
Biuret amidohydrolase | H2O + H+ + Biuret <=> CO2 + NH3 + Urea | cytosol_0 | 3.5.1.84 | FNEB6-bin-6.genome.CDS.6022 | -
8-methyl-trans-dec-2-enoyl-ACP:NAD+ oxidoreductase (A-specific) | NADH + H+ + 8-methyl-trans-dec-2-enoyl-ACP => NAD + 8-methyl-decanoyl-ACP | cytosol_0 | 1.3.1.0 | FNEB6-bin-6.genome.CDS.5144 | -
8-methyl-decanoyl-ACP:malonyl-[acyl-carrier-protein] C-acyltransferase (decarboxylating) | Malonyl-acyl-carrierprotein- + 8-methyl-decanoyl-ACP => CO2 + ACP + 10-methyl-3-oxo-dodecanoyl-ACP | cytosol_0 | 2.3.1.0 | (FNEB6-bin-6.genome.CDS.7430 or FNEB6-bin-6.genome.CDS.7624 or FNEB6-bin-6.genome.CDS.5082 or FNEB6-bin-6.genome.CDS.7425) and (FNEB6-bin-6.genome.CDS.7123 or FNEB6-bin-6.genome.CDS.7064) | -
10-methyl-3-oxo-dodecanoyl-ACP:NADP+ oxidoreductase | NADPH + H+ + 10-methyl-3-oxo-dodecanoyl-ACP <=> NADP + 10-methyl-3-hydroxy-dodecanoyl-ACP | cytosol_0 | 1.1.1.0 | FNEB6-bin-6.genome.CDS.7436 or FNEB6-bin-6.genome.CDS.4865 or FNEB6-bin-6.genome.CDS.7427 or FNEB6-bin-6.genome.CDS.8137 or FNEB6-bin-6.genome.CDS.7670 or FNEB6-bin-6.genome.CDS.5417 or FNEB6-bin-6.genome.CDS.8203 or FNEB6-bin-6.genome.CDS.5706 or FNEB6-bin-6.genome.CDS.8123 or FNEB6-bin-6.genome.CDS.7424 or FNEB6-bin-6.genome.CDS.8101 or FNEB6-bin-6.genome.CDS.6382 | -
D ribose aldose ketose isomerase | D-Ribose <=> D-Ribulose | cytosol_0 | 5.3.1.20 | FNEB6-bin-6.genome.CDS.7870 | -
NCAIR synthetase and NCAIR mutase | ATP + H2CO3 + AIR => ADP + Phosphate + H+ + 5'-Phosphoribosyl-4-carboxy-5-aminoimidazole | cytosol_0 | - | (FNEB6-bin-6.genome.CDS.6395) and (FNEB6-bin-6.genome.CDS.6394) | -
14-methyl-trans-pentadec-2-enoyl-ACP:NAD+ oxidoreductase (A-specific) | NADH + H+ + 14-methyl-trans-pentadec-2-enoyl-ACP => NAD + 14-methyl-pentadecanoyl-ACP | cytosol_0 | 1.3.1.0 | FNEB6-bin-6.genome.CDS.5144 | -
13-methyl-trans-tetra-dec-2-enoyl-ACP:NAD+ oxidoreductase (A-specific) | NADH + H+ + 13-methyl-trans-tetra-dec-2-enoyl-ACP => NAD + 13-methyl-tetra-decanoyl-ACP | cytosol_0 | 1.3.1.0 | FNEB6-bin-6.genome.CDS.5144 | -
13-methyl-tetra-decanoyl-ACP:malonyl-[acyl-carrier-protein] C-acyltransferase (decarboxylating) | Malonyl-acyl-carrierprotein- + 13-methyl-tetra-decanoyl-ACP => CO2 + ACP + 15-methyl-3-oxo-hexa-decanoyl-ACP | cytosol_0 | 2.3.1.0 | (FNEB6-bin-6.genome.CDS.7430 or FNEB6-bin-6.genome.CDS.7624 or FNEB6-bin-6.genome.CDS.5082 or FNEB6-bin-6.genome.CDS.7425) and (FNEB6-bin-6.genome.CDS.7123 or FNEB6-bin-6.genome.CDS.7064) | -
15-methyl-3-oxo-hexa-decanoyl-ACP:NADP+ oxidoreductase | NADPH + H+ + 15-methyl-3-oxo-hexa-decanoyl-ACP <=> NADP + 15-methyl-3-hydroxy-hexa-decanoyl-ACP | cytosol_0 | 1.1.1.0 | FNEB6-bin-6.genome.CDS.7427 or FNEB6-bin-6.genome.CDS.8137 or FNEB6-bin-6.genome.CDS.7436 or FNEB6-bin-6.genome.CDS.4865 or FNEB6-bin-6.genome.CDS.5706 or FNEB6-bin-6.genome.CDS.5417 or FNEB6-bin-6.genome.CDS.8203 or FNEB6-bin-6.genome.CDS.7670 or FNEB6-bin-6.genome.CDS.8101 or FNEB6-bin-6.genome.CDS.6382 or FNEB6-bin-6.genome.CDS.8123 or FNEB6-bin-6.genome.CDS.7424 | -
10-methyl-trans-undec-2-enoyl-ACP:NAD+ oxidoreductase (A-specific) | NADH + H+ + 10-methyl-trans-undec-2-enoyl-ACP => NAD + 10-methyl-undecanoyl-ACP | cytosol_0 | 1.3.1.0 | FNEB6-bin-6.genome.CDS.5144 | -
10-methyl-undecanoyl-ACP:malonyl-[acyl-carrier-protein] C-acyltransferase (decarboxylating) | Malonyl-acyl-carrierprotein- + 10-methyl-undecanoyl-ACP => CO2 + ACP + 12-methyl-3-oxo-tridecanoyl-ACP | cytosol_0 | 2.3.1.0 | (FNEB6-bin-6.genome.CDS.7123 or FNEB6-bin-6.genome.CDS.7064) and (FNEB6-bin-6.genome.CDS.7425 or FNEB6-bin-6.genome.CDS.5082 or FNEB6-bin-6.genome.CDS.7430 or FNEB6-bin-6.genome.CDS.7624) | -
12-methyl-3-oxo-tridecanoyl-ACP:NADP+ oxidoreductase | NADPH + H+ + 12-methyl-3-oxo-tridecanoyl-ACP <=> NADP + 12-methyl-3-hydroxy-tridecanoyl-ACP | cytosol_0 | 1.1.1.0 | FNEB6-bin-6.genome.CDS.6382 or FNEB6-bin-6.genome.CDS.8101 or FNEB6-bin-6.genome.CDS.8123 or FNEB6-bin-6.genome.CDS.7424 or FNEB6-bin-6.genome.CDS.7427 or FNEB6-bin-6.genome.CDS.8137 or FNEB6-bin-6.genome.CDS.7436 or FNEB6-bin-6.genome.CDS.4865 or FNEB6-bin-6.genome.CDS.5706 or FNEB6-bin-6.genome.CDS.8203 or FNEB6-bin-6.genome.CDS.5417 or FNEB6-bin-6.genome.CDS.7670 | -
6-methyl-trans-hept-2-enoyl-ACP:NAD+ oxidoreductase (A-specific) | NADH + H+ + 6-methyl-trans-hept-2-enoyl-ACP => NAD + 6-methyl-heptanoyl-ACP | cytosol_0 | 1.3.1.0 | FNEB6-bin-6.genome.CDS.5144 | -
6-methyl-heptanoyl-ACP:malonyl-[acyl-carrier-protein] C-acyltransferase (decarboxylating) | Malonyl-acyl-carrierprotein- + 6-methyl-heptanoyl-ACP => CO2 + ACP + 8-methyl-3-oxo-nonanoyl-ACP | cytosol_0 | 2.3.1.0 | (FNEB6-bin-6.genome.CDS.7123 or FNEB6-bin-6.genome.CDS.7064) and (FNEB6-bin-6.genome.CDS.5082 or FNEB6-bin-6.genome.CDS.7425 or FNEB6-bin-6.genome.CDS.7430 or FNEB6-bin-6.genome.CDS.7624) | -
8-methyl-3-oxo-nonanoyl-ACP:NADP+ oxidoreductase | NADPH + H+ + 8-methyl-3-oxo-nonanoyl-ACP <=> NADP + 8-methyl-3-hydroxy-nonanoyl-ACP | cytosol_0 | 1.1.1.0 | FNEB6-bin-6.genome.CDS.8123 or FNEB6-bin-6.genome.CDS.7424 or FNEB6-bin-6.genome.CDS.6382 or FNEB6-bin-6.genome.CDS.8101 or FNEB6-bin-6.genome.CDS.7436 or FNEB6-bin-6.genome.CDS.4865 or FNEB6-bin-6.genome.CDS.8137 or FNEB6-bin-6.genome.CDS.7427 or FNEB6-bin-6.genome.CDS.5417 or FNEB6-bin-6.genome.CDS.7670 or FNEB6-bin-6.genome.CDS.8203 or FNEB6-bin-6.genome.CDS.5706 | -
guanylate kinase (GMP:dATP) | H+ + dATP + GMP <=> GDP + dADP | cytosol_0 | - | FNEB6-bin-6.genome.CDS.6293 | -
rxn03282 | NAD + 5beta-Cholestane-3alpha,7alpha,26-triol <=> NADH + H+ + 3alpha,7alpha-Dihydroxy-5beta-cholestan-26-al | cytosol_0 | 1.1.1.1 | FNEB6-bin-6.genome.CDS.8779 or FNEB6-bin-6.genome.CDS.7951 or FNEB6-bin-6.genome.CDS.6754 or FNEB6-bin-6.genome.CDS.8536 or FNEB6-bin-6.genome.CDS.5260 or FNEB6-bin-6.genome.CDS.7645 | -
acyl-CoA dehydrogenase (octanoyl-CoA) | NADH + H+ + (2E)-Octenoyl-CoA => NAD + Octanoyl-CoA | cytosol_0 | - | FNEB6-bin-6.genome.CDS.6390 | -
RNA transcription | => RNA transcription | cytosol_0 | - | (FNEB6-bin-6.genome.CDS.6789) and (FNEB6-bin-6.genome.CDS.546) and (FNEB6-bin-6.genome.CDS.7893 or FNEB6-bin-6.genome.CDS.6670) and (FNEB6-bin-6.genome.CDS.5771) and (FNEB6-bin-6.genome.CDS.6056) and (FNEB6-bin-6.genome.CDS.5262) and (FNEB6-bin-6.genome.CDS.5263) and (FNEB6-bin-6.genome.CDS.4704) and (FNEB6-bin-6.genome.CDS.6305) | -